One subsystem of 1737424.61 (emmamglass/ProbioticsAndWomensHealth), a genome-scale metabolic model of Blautia massiliensis (ex Durand et al. 2017): 3 reactions and 6 genes.
The model file names no subsystems; reactions are grouped by the subsystem or pathway that their identifiers have in BiGG, VMH, KEGG or MetaCyc, so a group may be only a fragment of its pathway.
The model names genes by KEGG entries, such as blab:EYS05_16920. These are probably homologs, not this organism's own genes.

reaction | equation | compartment | EC | gene rule | PMID
(R)-Prunasin beta-D-glucohydrolase | H2O + (R)-Prunasin <-> Mandelonitrile + ALPHA-D-GLUCOSE | cytosol | 3.2.1.118 | blab:EYS05_16920 or rum:CK1_23290 or now:GBF35_11770 or noa:BKM31_32915 or rum:CK1_37580 | -
amygdalin beta-glucosidase | (R)-Prunasin + ALPHA-D-GLUCOSE <-> (R)-Amygdalin + H2O | cytosol | 3.2.1.117 | blab:EYS05_16920 or rum:CK1_23290 or now:GBF35_11770 or noa:BKM31_32915 or rum:CK1_37580 | -
(5-Glutamyl)-peptide:amino-acid 5-glutamyltransferase | L-3-Cyanoalanine + L-Glutamate <-> gamma-Glutamyl-beta-cyanoalanine + H2O | cytosol | 2.3.2.2 | roo:G5S37_31785 | -

Genes: blab:EYS05_16920, rum:CK1_23290, now:GBF35_11770, noa:BKM31_32915, rum:CK1_37580, roo:G5S37_31785

Subsystem: Cyanoamino acid metabolism